A KEGG organism pathway
Organism: Cyanobium gracile (Prokaryotes > Bacteria > Cyanobacteriota > Cyanobium) (part 3 of 3)
Genes are placed on KEGG's reference pathway by orthology. The organism may not use every step.

[Further reactions]
- Links D-Glyceraldehyde and D-Glycerate. D-Glyceraldehyde + NAD+ + H2O <=> D-Glycerate + NADH + H+ (R01752, EC 1.2.1.3). Catalysed by aldehyde dehydrogenase (NAD+): Cyagr_2982.
- Links Triacylglycerol and 1,2-Diacyl-sn-glycerol. Triacylglycerol + H2O <=> 1,2-Diacyl-sn-glycerol + Fatty acid (R02250, EC 3.1.1.3). Catalysed by triacylglycerol lipase: Cyagr_0870, Cyagr_0943.
- Phosphatidate <=> CDP-diacylglycerol. CTP + Phosphatidate <=> Diphosphate + CDP-diacylglycerol (R01799, EC 2.7.7.41). Catalysed by phosphatidate cytidylyltransferase: Cyagr_0218.
- Phosphatidate <=> 1-Acyl-sn-glycerol 3-phosphate. Phosphatidate + CoA <=> 1-Acyl-sn-glycerol 3-phosphate + Acyl-CoA (R02241, EC 2.3.1.51). Catalysed by 1-acyl-sn-glycerol-3-phosphate acyltransferase: Cyagr_2911.
- 1,2-Diacyl-sn-glycerol <=> Phosphatidate. ATP + 1,2-Diacyl-sn-glycerol <=> ADP + Phosphatidate (R02240, EC 2.7.1.107). Catalysed by diacylglycerol kinase (ATP): Cyagr_2833.
- Links Triacylglycerol and 1,2-Diacyl-sn-glycerol. Triacylglycerol + CoA <=> 1,2-Diacyl-sn-glycerol + Acyl-CoA (R02251, EC 2.3.1.20). Catalysed by diacylglycerol/phytol O-acyltransferase: Cyagr_0948.
- Links 1,2-Diacyl-sn-glycerol and Sulfoquinovosyldiacylglycerol. UDP-6-sulfoquinovose + 1,2-Diacyl-sn-glycerol <=> Sulfoquinovosyldiacylglycerol + UDP (R06867). Catalysed by sulfoquinovosyltransferase: Cyagr_2308.
- ADP <=> ATP. ATP + NDP <=> ADP + Nucleoside triphosphate (R00331, EC 2.7.4.6). Catalysed by nucleoside-diphosphate kinase: Cyagr_2738.
- L-Glutamate 5-semialdehyde <=> L-Glutamyl 5-phosphate. L-Glutamate 5-semialdehyde + Orthophosphate + NADP+ <=> L-Glutamyl 5-phosphate + NADPH + H+ (R03313, EC 1.2.1.41). Catalysed by glutamate-5-semialdehyde dehydrogenase: Cyagr_0134.
- N-Acetyl-L-glutamate 5-semialdehyde <=> N-Acetyl-L-glutamate 5-phosphate. N-Acetyl-L-glutamate 5-semialdehyde + Orthophosphate + NADP+ <=> N-Acetyl-L-glutamate 5-phosphate + NADPH + H+ (R03443, EC 1.2.1.38). Catalysed by N-acetyl-gamma-glutamyl-phosphate reductase: Cyagr_0591.
- S-Adenosylmethioninamine + Putrescine <=> Spermidine. S-Adenosylmethioninamine + Putrescine <=> 5'-Methylthioadenosine + Spermidine (R01920, EC 2.5.1.16). Catalysed by spermidine synthase: Cyagr_0660, Cyagr_2519.
- sn-Glycerol 3-phosphate <=> Glycerone phosphate. sn-Glycerol 3-phosphate + NAD+ <=> Glycerone phosphate + NADH + H+ (R00842, EC 1.1.1.94). Catalysed by glycerol-3-phosphate dehydrogenase (NAD(P)+): Cyagr_0560.
- sn-Glycerol 3-phosphate <=> Glycerone phosphate. sn-Glycerol 3-phosphate + NADP+ <=> Glycerone phosphate + NADPH + H+ (R00844, EC 1.1.1.94). Catalysed by glycerol-3-phosphate dehydrogenase (NAD(P)+): Cyagr_0560.
- sn-Glycerol 3-phosphate <=> 1-Acyl-sn-glycerol 3-phosphate. Acyl phosphate + sn-Glycerol 3-phosphate <=> 1-Acyl-sn-glycerol 3-phosphate + Orthophosphate (R12241, EC 2.3.1.275). Catalysed by acyl phosphate:glycerol-3-phosphate acyltransferase: Cyagr_3000.
- D-Ribulose 5-phosphate <=> D-Xylulose 5-phosphate (R01529, EC 5.1.3.1). Catalysed by ribulose-phosphate 3-epimerase: Cyagr_0515.
- 2-Polyprenyl-6-methoxyphenol <=> 2-Polyprenyl-6-methoxy-1,4-benzoquinone. 2-Polyprenyl-6-methoxyphenol + Oxygen <=> 2-Polyprenyl-6-methoxy-1,4-benzoquinone + H2O (R08773, EC 1.14.13.-). Catalysed by 2-octaprenyl-6-methoxyphenol hydroxylase: Cyagr_0794.
- D-Fructose 1,6-bisphosphate <=> Glycerone phosphate + D-Glyceraldehyde 3-phosphate (R01068, EC 4.1.2.13). Catalysed by fructose-bisphosphate aldolase, class I: Cyagr_0655; fructose-bisphosphate aldolase, class II: Cyagr_0725.
- D-Glyceraldehyde 3-phosphate <=> Glycerone phosphate (R01015, EC 5.3.1.1). Catalysed by triosephosphate isomerase (TIM): Cyagr_0813.
- D-Glyceraldehyde 3-phosphate <=> 3-Phospho-D-glyceroyl phosphate. D-Glyceraldehyde 3-phosphate + Orthophosphate + NAD+ <=> 3-Phospho-D-glyceroyl phosphate + NADH + H+ (R01061, EC 1.2.1.12, 1.2.1.59). Catalysed by glyceraldehyde 3-phosphate dehydrogenase (phosphorylating): Cyagr_0696; glyceraldehyde-3-phosphate dehydrogenase (NAD(P)+) (phosphorylating): Cyagr_2332.
- D-Glyceraldehyde 3-phosphate <=> 3-Phospho-D-glyceroyl phosphate. D-Glyceraldehyde 3-phosphate + Orthophosphate + NADP+ <=> 3-Phospho-D-glyceroyl phosphate + NADPH + H+ (R01063, EC 1.2.1.59). Catalysed by glyceraldehyde-3-phosphate dehydrogenase (NAD(P)+) (phosphorylating): Cyagr_2332.
- D-Glyceraldehyde 3-phosphate + D-Fructose 6-phosphate <=> D-Erythrose 4-phosphate + D-Xylulose 5-phosphate. D-Fructose 6-phosphate + D-Glyceraldehyde 3-phosphate <=> D-Erythrose 4-phosphate + D-Xylulose 5-phosphate (R01067, EC 2.2.1.1). Catalysed by transketolase: Cyagr_2185.
- D-Glyceraldehyde 3-phosphate + Sedoheptulose 7-phosphate <=> D-Xylulose 5-phosphate + D-Ribose 5-phosphate. Sedoheptulose 7-phosphate + D-Glyceraldehyde 3-phosphate <=> D-Ribose 5-phosphate + D-Xylulose 5-phosphate (R01641, EC 2.2.1.1). Catalysed by transketolase: Cyagr_2185.
- D-Ribose 5-phosphate <=> 5-Phospho-alpha-D-ribose 1-diphosphate. ATP + D-Ribose 5-phosphate <=> AMP + 5-Phospho-alpha-D-ribose 1-diphosphate (R01049, EC 2.7.6.1). Catalysed by ribose-phosphate pyrophosphokinase: Cyagr_0254.
- D-Ribose 5-phosphate <=> D-Ribulose 5-phosphate (R01056, EC 5.3.1.6). Catalysed by ribose 5-phosphate isomerase A: Cyagr_3025.
- D-Glyceraldehyde 3-phosphate + Sedoheptulose 7-phosphate <=> D-Erythrose 4-phosphate + D-Fructose 6-phosphate. Sedoheptulose 7-phosphate + D-Glyceraldehyde 3-phosphate <=> D-Erythrose 4-phosphate + D-Fructose 6-phosphate (R08575, EC 2.2.1.2). Catalysed by transaldolase: Cyagr_0059, Cyagr_3165.
- D-Fructose 6-phosphate <=> D-Fructose 1,6-bisphosphate. D-Fructose 1,6-bisphosphate + H2O <=> D-Fructose 6-phosphate + Orthophosphate (R00762, EC 3.1.3.11). Catalysed by fructose-1,6-bisphosphatase II / sedoheptulose-1,7-bisphosphatase: Cyagr_0516.
- 2-Oxoadipate <=> Glutaryl-CoA. 2-Oxoadipate + CoA + NAD+ <=> Glutaryl-CoA + CO2 + NADH + H+ (R01933, EC 1.2.1.-). Catalysed by dihydrolipoyl dehydrogenase: Cyagr_1333.
- Indole <=> L-Tryptophan. L-Serine + Indole <=> L-Tryptophan + H2O (R00674, EC 4.2.1.20). Catalysed by tryptophan synthase alpha chain: Cyagr_3345; tryptophan synthase beta chain: Cyagr_2866.
- S-Adenosyl-L-methionine <=> S-Adenosylmethioninamine. S-Adenosyl-L-methionine + H+ <=> S-Adenosylmethioninamine + CO2 (R00178, EC 4.1.1.50). Catalysed by S-adenosylmethionine decarboxylase: Cyagr_1670.
- L-Arginine <=> Agmatine. L-Arginine <=> Agmatine + CO2 (R00566, EC 4.1.1.19). Catalysed by arginine decarboxylase: Cyagr_2737.
- Agmatine <=> Putrescine. Agmatine + H2O <=> Putrescine + Urea (R01157, EC 3.5.3.11). Catalysed by agmatinase: Cyagr_0993, Cyagr_2520.
- Isocitrate <=> Oxalosuccinate. Isocitrate + NADP+ <=> Oxalosuccinate + NADPH + H+ (R01899, EC 1.1.1.42). Catalysed by isocitrate dehydrogenase: Cyagr_2160.
- Oxalosuccinate <=> 2-Oxoglutarate. Oxalosuccinate <=> 2-Oxoglutarate + CO2 (R00268, EC 1.1.1.42). Catalysed by isocitrate dehydrogenase: Cyagr_2160.
- (S)-Malate <=> Oxaloacetate. (S)-Malate + Quinone <=> Oxaloacetate + Hydroquinone (R00361, EC 1.1.5.4). Catalysed by malate dehydrogenase (quinone): Cyagr_3298.
- (S)-Malate <=> Fumarate. (S)-Malate <=> Fumarate + H2O (R01082, EC 4.2.1.2). Catalysed by fumarate hydratase, class II: Cyagr_0753.
- D-Glucose 1-phosphate <=> alpha-D-Glucose 6-phosphate (R00959, EC 5.4.2.2). Catalysed by phosphoglucomutase: Cyagr_1550.
- alpha-D-Glucose 6-phosphate <=> beta-D-Glucose 6-phosphate (R02739, EC 5.3.1.9). Catalysed by glucose-6-phosphate isomerase: Cyagr_0585.
- beta-D-Glucose 6-phosphate <=> D-Glucono-1,5-lactone 6-phosphate. beta-D-Glucose 6-phosphate + NADP+ <=> D-Glucono-1,5-lactone 6-phosphate + NADPH + H+ (R02736, EC 1.1.1.363, 1.1.1.49). Catalysed by glucose-6-phosphate 1-dehydrogenase: Cyagr_0308.
- D-Glucono-1,5-lactone 6-phosphate <=> 6-Phospho-D-gluconate. D-Glucono-1,5-lactone 6-phosphate + H2O <=> 6-Phospho-D-gluconate (R02035, EC 3.1.1.31). Catalysed by 6-phosphogluconolactonase: Cyagr_0520.
- 6-Phospho-D-gluconate <=> D-Ribulose 5-phosphate. 6-Phospho-D-gluconate + NADP+ <=> D-Ribulose 5-phosphate + CO2 + NADPH + H+ (R01528, EC 1.1.1.44). Catalysed by 6-phosphogluconate dehydrogenase: Cyagr_0519.
- 6-Phospho-D-gluconate <=> D-Ribulose 5-phosphate. 6-Phospho-D-gluconate + NAD+ <=> D-Ribulose 5-phosphate + CO2 + NADH + H+ (R10221, EC 1.1.1.343). Catalysed by 6-phosphogluconate dehydrogenase: Cyagr_0519.
- beta-D-Glucose 6-phosphate <=> D-Glucono-1,5-lactone 6-phosphate. beta-D-Glucose 6-phosphate + NAD+ <=> D-Glucono-1,5-lactone 6-phosphate + NADH + H+ (R10907, EC 1.1.1.363). Catalysed by glucose-6-phosphate 1-dehydrogenase: Cyagr_0308.
- alpha-D-Glucose 6-phosphate <=> beta-D-Fructose 6-phosphate (R02740, EC 5.3.1.9). Catalysed by glucose-6-phosphate isomerase: Cyagr_0585.
- alpha-D-Glucose 6-phosphate <=> D-Fructose 6-phosphate (R13199, EC 5.3.1.9). Catalysed by glucose-6-phosphate isomerase: Cyagr_0585.
- D-Glucose 1-phosphate <=> D-Glucose 6-phosphate (R08639, EC 5.4.2.2). Catalysed by phosphoglucomutase: Cyagr_1550.
- D-Glucose 6-phosphate <=> D-Glucose. ATP + D-Glucose <=> ADP + D-Glucose 6-phosphate (R00299, EC 2.7.1.2). Catalysed by glucokinase: Cyagr_0391; glucokinase: Cyagr_0133.
- D-Glucose 6-phosphate <=> D-Fructose 6-phosphate (R00771, EC 5.3.1.9). Catalysed by glucose-6-phosphate isomerase: Cyagr_0585.
- 1D-myo-Inositol 3-phosphate <=> myo-Inositol. 1D-myo-Inositol 3-phosphate + H2O <=> myo-Inositol + Orthophosphate (R01187, EC 3.1.3.25). Catalysed by myo-inositol-1(or 4)-monophosphatase: Cyagr_0610, Cyagr_2970.
- Starch <=> D-Glucose 1-phosphate. Starch + Orthophosphate <=> Amylose + D-Glucose 1-phosphate (R02111, EC 2.4.1.1). Catalysed by glycogen phosphorylase: Cyagr_1060, Cyagr_2171, Cyagr_2564; 4-alpha-glucanotransferase: Cyagr_0230.
- Starch <=> Maltose + Dextrin. Starch <=> Dextrin + Maltose (R02112, EC 3.2.1.1). Catalysed by alpha-amylase: Cyagr_1474.
- Maltodextrin <=> Maltose. Maltodextrin + H2O <=> Maltose (R11262, EC 3.2.1.1). Catalysed by alpha-amylase: Cyagr_1474.
- L-Homoserine <=> O-Succinyl-L-homoserine. Succinyl-CoA + L-Homoserine <=> CoA + O-Succinyl-L-homoserine (R01777, EC 2.3.1.46). Catalysed by homoserine O-acetyltransferase/O-succinyltransferase: Cyagr_1004, Cyagr_1076.
- Succinate <=> Fumarate. Quinone + Succinate <=> Hydroquinone + Fumarate (R02164, EC 1.3.5.1). Catalysed by succinate dehydrogenase flavoprotein subunit: Cyagr_2438; succinate dehydrogenase iron-sulfur subunit: Cyagr_2440; succinate dehydrogenase cytochrome b subunit: Cyagr_2437.
- L-Threonine <=> 2-Oxobutanoate. L-Threonine <=> 2-Oxobutanoate + Ammonia (R00996, EC 4.3.1.19). Catalysed by threonine dehydratase: Cyagr_0626.
- (2'S)-Deoxymyxol 2'-alpha-L-fucoside <=> (3R,2'S)-Myxol 2'-alpha-L-fucoside (R07556, EC 1.14.13.-). Catalysed by beta-carotene hydroxylase: Cyagr_1899.
- (3R,2'S)-Myxol 2'-alpha-L-fucoside <=> (3S,2'S)-4-Ketomyxol 2'-alpha-L-fucoside. (3R,2'S)-Myxol 2'-alpha-L-fucoside + 2 Reduced acceptor + 2 Oxygen <=> (3S,2'S)-4-Ketomyxol 2'-alpha-L-fucoside + 2 Acceptor + 3 H2O (R07557, EC 1.14.99.64). Catalysed by beta-carotene/zeaxanthin 4-ketolase: Cyagr_0842.
- Geranyl diphosphate <=> all-trans-Nonaprenyl diphosphate. Geranyl diphosphate + 7 Isopentenyl diphosphate <=> all-trans-Nonaprenyl diphosphate + 7 Diphosphate (R09250, EC 2.5.1.84). Catalysed by all-trans-nonaprenyl-diphosphate synthase: Cyagr_0415.
- Links Echinenone and 3'-Hydroxyechinenone. Echinenone + 2 Reduced ferredoxin + H+ + Oxygen <=> 3'-Hydroxyechinenone + 2 Oxidized ferredoxin + H2O (R07561, EC 1.14.13.-). Catalysed by beta-carotene hydroxylase: Cyagr_1899.
- Links 3'-Hydroxyechinenone and Phoenicoxanthin. 3'-Hydroxyechinenone + 2 Reduced acceptor + 2 Oxygen <=> Phoenicoxanthin + 2 Acceptor + 3 H2O (R07566, EC 1.14.99.64). Catalysed by beta-carotene/zeaxanthin 4-ketolase: Cyagr_0842.
- Adonixanthin <=> Astaxanthin. Adonixanthin + 2 Reduced acceptor + 2 Oxygen <=> Astaxanthin + 2 Acceptor + 3 H2O (R07573, EC 1.14.99.64). Catalysed by beta-carotene/zeaxanthin 4-ketolase: Cyagr_0842.
- 3-Hydroxyechinenone <=> Phoenicoxanthin. 3-Hydroxyechinenone + 2 Reduced acceptor + 2 Oxygen <=> Phoenicoxanthin + 2 Acceptor + 3 H2O (R07567, EC 1.14.99.63). Catalysed by beta-carotene/zeaxanthin 4-ketolase: Cyagr_0842.
- Zeaxanthin <=> Adonixanthin. Zeaxanthin + 2 Reduced acceptor + 2 Oxygen <=> Adonixanthin + 2 Acceptor + 3 H2O (R07571, EC 1.14.99.64). Catalysed by beta-carotene/zeaxanthin 4-ketolase: Cyagr_0842.
- Links beta-Cryptoxanthin and 3'-Hydroxyechinenone. beta-Cryptoxanthin + 2 Reduced acceptor + 2 Oxygen <=> 3'-Hydroxyechinenone + 2 Acceptor + 3 H2O (R07564, EC 1.14.99.63). Catalysed by beta-carotene/zeaxanthin 4-ketolase: Cyagr_0842.
- beta-Cryptoxanthin <=> 3-Hydroxyechinenone. beta-Cryptoxanthin + 2 Reduced acceptor + 2 Oxygen <=> 3-Hydroxyechinenone + 2 Acceptor + 3 H2O (R07565, EC 1.14.99.64). Catalysed by beta-carotene/zeaxanthin 4-ketolase: Cyagr_0842.
- Penicillin <=> Penicilloic acid. Penicillin + H2O <=> Penicilloic acid (R06363, EC 3.5.2.6). Catalysed by beta-lactamase class A: Cyagr_3284.
- Fe-coproporphyrin III <=> Coproporphyrin III. Fe-coproporphyrin III + 2 H+ <=> Coproporphyrin III + Fe2+ (R11329, EC 4.99.1.9). Catalysed by protoporphyrin/coproporphyrin ferrochelatase: Cyagr_0051.
- Aminofructose 6-phosphate <=> Iminoerythrose 4-phosphate. Aminofructose 6-phosphate + D-Ribose 5-phosphate <=> Iminoerythrose 4-phosphate + Sedoheptulose 7-phosphate (R06590, EC 2.2.1.1). Catalysed by transketolase: Cyagr_2185.
- AMP <=> ADP. ATP + AMP <=> 2 ADP (R00127, EC 2.7.4.3). Catalysed by adenylate kinase: Cyagr_1830.
- IMP <=> 1-(5'-Phosphoribosyl)-5-formamido-4-imidazolecarboxamide. IMP + H2O <=> 1-(5'-Phosphoribosyl)-5-formamido-4-imidazolecarboxamide (R01127, EC 3.5.4.10). Catalysed by phosphoribosylaminoimidazolecarboxamide formyltransferase / IMP cyclohydrolase: Cyagr_2086.
- IMP <=> Xanthosine 5'-phosphate. IMP + NAD+ + H2O <=> Xanthosine 5'-phosphate + NADH + H+ (R01130, EC 1.1.1.205). Catalysed by IMP dehydrogenase: Cyagr_3293.
- Xanthosine 5'-phosphate <=> Xanthosine. Xanthosine 5'-phosphate + H2O <=> Xanthosine + Orthophosphate (R02719, EC 3.1.3.5). Catalysed by 5'/3'-nucleotidase: Cyagr_1240; 2',3'-cyclic-nucleotide 2'-phosphodiesterase / 3'-nucleotidase / 5'-nucleotidase: Cyagr_1851.
- L-Asparagine <=> L-Aspartate. L-Asparagine + H2O <=> L-Aspartate + Ammonia (R00485, EC 3.5.1.1). Catalysed by L-asparaginase: Cyagr_0822.
- Sulfate <=> Adenylyl sulfate. ATP + Sulfate <=> Diphosphate + Adenylyl sulfate (R00529, EC 2.7.7.4). Catalysed by sulfate adenylyltransferase: Cyagr_1883.
- L-Asparagine <=> L-Aspartate. ATP + L-Aspartate + L-Glutamine + H2O <=> AMP + Diphosphate + L-Asparagine + L-Glutamate (R00578, EC 6.3.5.4). Catalysed by asparagine synthase (glutamine-hydrolysing): Cyagr_1213.
- (S)-Lactate <=> Pyruvate. (S)-Lactate + NAD+ <=> Pyruvate + NADH + H+ (R00703, EC 1.1.1.27). Catalysed by L-lactate dehydrogenase: Cyagr_1028.
- Ethanol <=> Acetaldehyde. Ethanol + NADP+ <=> Acetaldehyde + NADPH + H+ (R00746, EC 1.1.1.2). Catalysed by alcohol dehydrogenase (NADP+): Cyagr_1949; alcohol/geraniol dehydrogenase (NADP+): Cyagr_1734.
- Ethanol <=> Acetaldehyde. Ethanol + NAD+ <=> Acetaldehyde + NADH + H+ (R00754, EC 1.1.1.1). Catalysed by S-(hydroxymethyl)glutathione dehydrogenase / alcohol dehydrogenase: Cyagr_0584; alcohol dehydrogenase, propanol-preferring: Cyagr_1908.
- 5-Phosphoribosylamine <=> 5-Phospho-alpha-D-ribose 1-diphosphate. 5-Phosphoribosylamine + Diphosphate + L-Glutamate <=> L-Glutamine + 5-Phospho-alpha-D-ribose 1-diphosphate + H2O (R01072, EC 2.4.2.14). Catalysed by amidophosphoribosyltransferase: Cyagr_2388.
- L-Leucine <=> 4-Methyl-2-oxopentanoate. L-Leucine + 2-Oxoglutarate <=> 4-Methyl-2-oxopentanoate + L-Glutamate (R01090, EC 2.6.1.42). Catalysed by branched-chain amino acid aminotransferase: Cyagr_0566.
- beta-D-Glucose <=> beta-D-Glucose 6-phosphate. ATP + beta-D-Glucose <=> ADP + beta-D-Glucose 6-phosphate (R01600, EC 2.7.1.2). Catalysed by glucokinase: Cyagr_0391; glucokinase: Cyagr_0133.
- alpha-D-Glucose <=> alpha-D-Glucose 6-phosphate. ATP + alpha-D-Glucose <=> ADP + alpha-D-Glucose 6-phosphate (R01786, EC 2.7.1.2). Catalysed by glucokinase: Cyagr_0391; glucokinase: Cyagr_0133.
- N-Acetylornithine <=> N-Acetyl-L-glutamate 5-semialdehyde. N-Acetylornithine + 2-Oxoglutarate <=> N-Acetyl-L-glutamate 5-semialdehyde + L-Glutamate (R02283, EC 2.6.1.11). Catalysed by acetylornithine/N-succinyldiaminopimelate aminotransferase: Cyagr_1339.
- Prunasin <=> Mandelonitrile. Prunasin + H2O <=> Mandelonitrile + D-Glucose (R02558, EC 3.2.1.21). Catalysed by beta-glucosidase: Cyagr_0867, Cyagr_2947.
- Prunasin <=> Amygdalin. Prunasin + D-Glucose <=> Amygdalin + H2O (R02985, EC 3.2.1.21). Catalysed by beta-glucosidase: Cyagr_0867, Cyagr_2947.
- 5-Phosphoribosylamine <=> 5'-Phosphoribosylglycinamide. ATP + 5-Phosphoribosylamine + Glycine <=> ADP + Orthophosphate + 5'-Phosphoribosylglycinamide (R04144, EC 6.3.4.13). Catalysed by phosphoribosylamine---glycine ligase: Cyagr_3120.
- 5'-Phosphoribosylglycinamide <=> 5'-Phosphoribosyl-N-formylglycinamide. 10-Formyltetrahydrofolate + 5'-Phosphoribosylglycinamide <=> Tetrahydrofolate + 5'-Phosphoribosyl-N-formylglycinamide (R04325, EC 2.1.2.2). Catalysed by phosphoribosylglycinamide formyltransferase 1: Cyagr_0590.
- 5'-Phosphoribosyl-N-formylglycinamide <=> 2-(Formamido)-N1-(5'-phosphoribosyl)acetamidine. ATP + 5'-Phosphoribosyl-N-formylglycinamide + L-Glutamine + H2O <=> ADP + Orthophosphate + 2-(Formamido)-N1-(5'-phosphoribosyl)acetamidine + L-Glutamate (R04463, EC 6.3.5.3). Catalysed by phosphoribosylformylglycinamidine synthase subunit PurS: Cyagr_0532; phosphoribosylformylglycinamidine synthase subunit PurQ / glutaminase: Cyagr_0533; phosphoribosylformylglycinamidine synthase subunit PurL: Cyagr_2389.
- 2-(Formamido)-N1-(5'-phosphoribosyl)acetamidine <=> Aminoimidazole ribotide. ATP + 2-(Formamido)-N1-(5'-phosphoribosyl)acetamidine <=> ADP + Orthophosphate + Aminoimidazole ribotide (R04208, EC 6.3.3.1). Catalysed by phosphoribosylformylglycinamidine cyclo-ligase: Cyagr_1645.
- Aminoimidazole ribotide <=> 5-Carboxyamino-1-(5-phospho-D-ribosyl)imidazole. ATP + Aminoimidazole ribotide + HCO3- <=> ADP + Orthophosphate + 5-Carboxyamino-1-(5-phospho-D-ribosyl)imidazole (R07404, EC 6.3.4.18). Catalysed by 5-(carboxyamino)imidazole ribonucleotide synthase: Cyagr_0644.
- 5-Carboxyamino-1-(5-phospho-D-ribosyl)imidazole <=> 1-(5-Phospho-D-ribosyl)-5-amino-4-imidazolecarboxylate (R07405, EC 5.4.99.18). Catalysed by 5-(carboxyamino)imidazole ribonucleotide mutase: Cyagr_2861.
- 1-(5-Phospho-D-ribosyl)-5-amino-4-imidazolecarboxylate <=> 1-(5'-Phosphoribosyl)-5-amino-4-(N-succinocarboxamide)-imidazole. ATP + 1-(5-Phospho-D-ribosyl)-5-amino-4-imidazolecarboxylate + L-Aspartate <=> ADP + Orthophosphate + 1-(5'-Phosphoribosyl)-5-amino-4-(N-succinocarboxamide)-imidazole (R04591, EC 6.3.2.6). Catalysed by phosphoribosylaminoimidazole-succinocarboxamide synthase: Cyagr_3118.
- 1-(5'-Phosphoribosyl)-5-amino-4-(N-succinocarboxamide)-imidazole <=> 1-(5'-Phosphoribosyl)-5-amino-4-imidazolecarboxamide. 1-(5'-Phosphoribosyl)-5-amino-4-(N-succinocarboxamide)-imidazole <=> Fumarate + 1-(5'-Phosphoribosyl)-5-amino-4-imidazolecarboxamide (R04559, EC 4.3.2.2). Catalysed by adenylosuccinate lyase: Cyagr_3064.
- 1-(5'-Phosphoribosyl)-5-amino-4-imidazolecarboxamide <=> 1-(5'-Phosphoribosyl)-5-formamido-4-imidazolecarboxamide. 10-Formyltetrahydrofolate + 1-(5'-Phosphoribosyl)-5-amino-4-imidazolecarboxamide <=> Tetrahydrofolate + 1-(5'-Phosphoribosyl)-5-formamido-4-imidazolecarboxamide (R04560, EC 2.1.2.3). Catalysed by phosphoribosylaminoimidazolecarboxamide formyltransferase / IMP cyclohydrolase: Cyagr_2086.
- 5'-Phosphoribosylglycinamide <=> 5'-Phosphoribosyl-N-formylglycinamide. Formate + ATP + 5'-Phosphoribosylglycinamide <=> ADP + Orthophosphate + 5'-Phosphoribosyl-N-formylglycinamide (R06974, EC 6.3.1.21). Catalysed by phosphoribosylglycinamide formyltransferase 2: Cyagr_2404.
- 2-Octaprenyl-3-methyl-5-hydroxy-6-methoxy-1,4-benzoquinone <=> Ubiquinone-8. 2-Octaprenyl-3-methyl-5-hydroxy-6-methoxy-1,4-benzoquinone + S-Adenosyl-L-methionine <=> Ubiquinone-8 + S-Adenosyl-L-homocysteine (R05614, EC 2.1.1.64). Catalysed by 2-polyprenyl-6-hydroxyphenyl methylase / 3-demethylubiquinone-9 3-methyltransferase: Cyagr_0408.
- Chlorophyllide <=> Protochlorophyllide. Chlorophyllide + NADP+ <=> Protochlorophyllide + NADPH + H+ (R03845, EC 1.3.1.33). Catalysed by protochlorophyllide reductase: Cyagr_0027, Cyagr_3189.
- Chlorophyllide <=> Protochlorophyllide. Chlorophyllide + Oxidized ferredoxin + 2 ADP + 2 Orthophosphate <=> Protochlorophyllide + Reduced ferredoxin + 2 ATP + 2 H2O (R06282, EC 1.3.7.7). Catalysed by light-independent protochlorophyllide reductase subunit L: Cyagr_0024; light-independent protochlorophyllide reductase subunit N: Cyagr_0022; light-independent protochlorophyllide reductase subunit B: Cyagr_0023.
- Chlorophyllide <=> Chlorophyll a. Chlorophyllide + Phytyl diphosphate <=> Chlorophyll a + Diphosphate (R06284, EC 2.5.1.62). Catalysed by chlorophyll/bacteriochlorophyll a synthase: Cyagr_1381.
- Chlorophyllide b <=> Chlorophyll b. Chlorophyllide b + Phytyl diphosphate <=> Chlorophyll b + Diphosphate (R09067, EC 2.5.1.62). Catalysed by chlorophyll/bacteriochlorophyll a synthase: Cyagr_1381.
- Bacteriochlorophyllide a <=> Geranylgeranyl bacteriochlorophyllide a. Geranylgeranyl diphosphate + Bacteriochlorophyllide a <=> Geranylgeranyl bacteriochlorophyllide a + Diphosphate (R11514, EC 2.5.1.133). Catalysed by chlorophyll/bacteriochlorophyll a synthase: Cyagr_1381.
- Divinyl chlorophyllide a <=> Divinylprotochlorophyllide. Divinyl chlorophyllide a + NADP+ <=> Divinylprotochlorophyllide + NADPH + H+ (R06286, EC 1.3.1.33). Catalysed by protochlorophyllide reductase: Cyagr_0027, Cyagr_3189.
- Bacteriochlorophyll a <=> Geranylgeranyl bacteriochlorophyllide a. Bacteriochlorophyll a + 3 NADP+ <=> Geranylgeranyl bacteriochlorophyllide a + 3 NADPH + 3 H+ (R11226, EC 1.3.1.111). Catalysed by geranylgeranyl diphosphate/geranylgeranyl-bacteriochlorophyllide a reductase: Cyagr_0506.
- UDP-glucose <=> D-Glucose 1-phosphate. UTP + D-Glucose 1-phosphate <=> Diphosphate + UDP-glucose (R00289, EC 2.7.7.9). Catalysed by UTP---glucose-1-phosphate uridylyltransferase: Cyagr_2881.
- D-Fructose <=> D-Fructose 6-phosphate. ATP + D-Fructose <=> ADP + D-Fructose 6-phosphate (R00760, EC 2.7.1.4). Catalysed by fructokinase: Cyagr_0978.
- UDP-glucose <=> Sucrose 6'-phosphate. UDP-glucose + D-Fructose 6-phosphate <=> UDP + Sucrose 6'-phosphate (R00766, EC 2.4.1.14). Catalysed by sucrose-phosphate synthase: Cyagr_0980.
- Links UDP-glucose and UDP-6-sulfoquinovose. UDP-glucose + Sulfite <=> UDP-6-sulfoquinovose + H2O (R05775, EC 3.13.1.1). Catalysed by UDP-sulfoquinovose synthase: Cyagr_2307.
- Prephytoene diphosphate <=> all-trans-Phytoene + Diphosphate (R07270, EC 2.5.1.32). Catalysed by 15-cis-phytoene synthase: Cyagr_2891.
- Enzyme N6-(dihydrolipoyl)lysine + NAD+ <=> Enzyme N6-(lipoyl)lysine + NADH + H+ (R07618, EC 1.8.1.4). Catalysed by dihydrolipoyl dehydrogenase: Cyagr_1333.

[Other genes on the map]
- Cyagr_2914: fatty acid/phospholipid synthesis protein PlsX [K03621; EC 2.3.1.274]

The pathway described above: Biosynthesis of secondary metabolites - Cyanobium gracile
KEGG pathway cgc01110

[Modules complete in this genome]
- Lysine biosynthesis, DAP aminotransferase pathway, aspartate => lysine (M00527)
- Valine/isoleucine biosynthesis, pyruvate => valine / 2-oxobutanoate => isoleucine (M00019)
- Cysteine biosynthesis, serine => cysteine (M00021)
- Threonine biosynthesis, aspartate => homoserine => threonine (M00018)
- Heme biosynthesis, plants and bacteria, glutamate => heme (M00121)
- Lycopene biosynthesis, geranylgeranyl-PP => lycopene (M00097)
- Leucine biosynthesis, 2-oxoisovalerate => 2-oxoisocaproate (M00432)
- dTDP-L-Rha biosynthesis, Glc-1P => dTDP-L-Rha (M00793)
- Zeaxanthin biosynthesis, lycopene => beta-carotene => zeaxanthin (M01045)
